One subsystem of salu_target_model_sco (kaist-sbml/gem), a genome-scale metabolic model of an organism or community that the file does not name: 7 reactions and 19 genes.

1. acetate kinase, EC 2.7.2.1, 2.7.2.15
   Acetate + ATP <-> ADP + Acetyl phosphate  (cytoplasm)
   Genes: DC74_5556

2. phosphotransacetylase, EC 2.3.1.8
   Phosphate + Acetyl-CoA <-> CoA + Acetyl phosphate  (cytoplasm)
   Genes: DC74_5557

3. acetyl-CoA synthetase, EC 6.2.1.1
   CoA + Acetate + ATP -> Diphosphate + AMP + Acetyl-CoA  (cytoplasm)
   Genes: DC74_1191 or DC74_4493 or DC74_5984 or DC74_1680

4. alcohol dehydrogenase (ethanol), EC 1.1.1.1, 1.1.1.71
   Ethanol + NAD+ <-> NADH + Acetaldehyde + H+  (cytoplasm)
   Genes: DC74_3073 or DC74_2784 or DC74_1435 or DC74_409 or DC74_1379 or DC74_4413 or DC74_5425

5. alcohol dehydrogenase (ethanol, NADP), EC 1.1.1.1, 1.1.1.184, 1.1.1.2
   Ethanol + NADP+ <-> H+ + Acetaldehyde + NADPH  (cytoplasm)
   Genes: DC74_1435 or DC74_4413

6. D-lactate dehydrogenase, EC 1.1.1.28
   D-Lactate + NAD+ <-> H+ + Pyruvate + NADH  (cytoplasm)
   Genes: DC74_5644 or DC74_2603 or DC74_3701

7. pyruvate carboxylase, EC 6.4.1.1
   Pyruvate + ATP + Bicarbonate -> H+ + ADP + Oxaloacetate + Phosphate  (cytoplasm)
   Genes: DC74_4853 or DC74_5105 or DC74_3254

Subsystem: Pyruvate Metabolism